One subsystem of Model Exported from COBRA Toolbox (jzavorskas/GCB_Diatom), a genome-scale metabolic model of an organism or community that the file does not name: 26 reactions and 13 genes.

reaction | equation | compartment | EC | gene rule | PMID
L-Glutamate 5-semialdehyde:NAD+ oxidoreductase | H2O + NAD + L-Glutamate5-semialdehyde <-> NADH + L-Glutamate + 2 H+ | vegetative cytoplasm | 1.2.1.88, 1.5.1.12 | A3776_RS20035 | -
N-Acetyl-L-aspartate amidohydrolase | H2O + N-Acetyl-L-aspartate <-> Acetate + L-Aspartate | vegetative cytoplasm | 3.5.1.15 | A3776_RS12795 | -
L-Aspartic acid:oxygen oxidoreductase (deaminating) | H2O + O2 + L-Aspartate -> NH3 + H2O2 + Oxaloacetate | vegetative cytoplasm | 1.4.3.16, 1.4.3.2 | A3776_RS05060 | -
L-aspartate:oxygen oxidoreductase | O2 + L-Aspartate -> H2O2 + Iminoaspartate | vegetative cytoplasm | 1.4.3.16 | A3776_RS05060 | -
L-Aspartate ammonia-lyase | L-Aspartate -> NH3 + Fumarate | vegetative cytoplasm | 3.5.1.38, 4.3.1.1 | A3776_RS03865 | -
L-aspartate:L-glutamine amido-ligase (AMP-forming) | H2O + ATP + L-Aspartate + L-Glutamine -> PPi + AMP + L-Glutamate + 2 H+ + L-Asparagine | vegetative cytoplasm | 6.3.5.4 | A3776_RS05185 or A3776_RS05260 | -
L-Asparagine amidohydrolase | H2O + L-Asparagine -> NH3 + L-Aspartate | vegetative cytoplasm | 3.5.1.1, 3.5.1.38 | A3776_RS12700 or A3776_RS03510 | -
L-glutamine:D-fructose-6-phosphate isomerase (deaminating) | L-Glutamine + D-fructose-6-phosphate -> L-Glutamate + D-Glucosamine phosphate | vegetative cytoplasm | 2.6.1.16 | A3776_RS07955 | -
4-Aminobutanoate:2-oxoglutarate aminotransferase | 2-Oxoglutarate + GABA -> L-Glutamate + 4-Oxobutanoate | vegetative cytoplasm | 2.6.1.19 | A3776_RS15150 | -
Succinate-semialdehyde:NAD+ oxidoreductase | H2O + NAD + 4-Oxobutanoate -> NADH + Succinate + 2 H+ | vegetative cytoplasm | 1.2.1.16, 1.2.1.24 | A3776_RS06440 | -
Succinate-semialdehyde:NADP+ oxidoreductase | H2O + NADP + 4-Oxobutanoate -> NADPH + Succinate + 2 H+ | vegetative cytoplasm | 1.2.1.16, 1.2.1.79 | A3776_RS06440 | -
L-Glutamate 5-semialdehyde:NAD+ oxidoreductase | H2O + NAD + L-Glutamate5-semialdehyde <-> 2 H+ + NADH + L-Glutamate | heterocyst cytoplasm | 1.2.1.88, 1.5.1.12 | A3776_RS20035 | -
N-Acetyl-L-aspartate amidohydrolase | H2O + N-Acetyl-L-aspartate <-> Acetate + L-Aspartate | heterocyst cytoplasm | 3.5.1.15 | A3776_RS12795 | -
L-Aspartic acid:oxygen oxidoreductase (deaminating) | H2O + O2 + L-Aspartate -> H2O2 + NH3 + Oxaloacetate | heterocyst cytoplasm | 1.4.3.16, 1.4.3.2 | A3776_RS05060 | -
L-aspartate:oxygen oxidoreductase | O2 + L-Aspartate -> H2O2 + Iminoaspartate | heterocyst cytoplasm | 1.4.3.16 | A3776_RS05060 | -
L-Aspartate ammonia-lyase | L-Aspartate -> NH3 + Fumarate | heterocyst cytoplasm | 3.5.1.38, 4.3.1.1 | A3776_RS03865 | -
L-aspartate:L-glutamine amido-ligase (AMP-forming) | H2O + ATP + L-Glutamine + L-Aspartate -> 2 H+ + PPi + AMP + L-Glutamate + L-Asparagine | heterocyst cytoplasm | 6.3.5.4 | A3776_RS05185 or A3776_RS05260 | -
L-Asparagine amidohydrolase | H2O + L-Asparagine -> NH3 + L-Aspartate | heterocyst cytoplasm | 3.5.1.1, 3.5.1.38 | A3776_RS12700 or A3776_RS03510 | -
L-glutamine:D-fructose-6-phosphate isomerase (deaminating) | D-fructose-6-phosphate + L-Glutamine -> L-Glutamate + D-Glucosamine phosphate | heterocyst cytoplasm | 2.6.1.16 | A3776_RS07955 | -
4-Aminobutanoate:2-oxoglutarate aminotransferase | 2-Oxoglutarate + GABA -> L-Glutamate + 4-Oxobutanoate | heterocyst cytoplasm | 2.6.1.19 | A3776_RS15150 | -
Succinate-semialdehyde:NAD+ oxidoreductase | H2O + NAD + 4-Oxobutanoate -> 2 H+ + NADH + Succinate | heterocyst cytoplasm | 1.2.1.16, 1.2.1.24 | A3776_RS06440 | -
Succinate-semialdehyde:NADP+ oxidoreductase | H2O + NADP + 4-Oxobutanoate -> 2 H+ + NADPH + Succinate | heterocyst cytoplasm | 1.2.1.16, 1.2.1.79 | A3776_RS06440 | -
L-Alanine:glyoxylate aminotransferase | L-Alanine + Glyoxalate -> Pyruvate + Glycine | vegetative cytoplasm | 2.6.1.44 | A3776_RS14455 | -
L-Alanine:NAD+ oxidoreductase (deaminating) | NADH + NH3 + Pyruvate + H+ -> H2O + NAD + L-Alanine | vegetative cytoplasm | 1.4.1.1 | A3776_RS02470 | -
L-Alanine:glyoxylate aminotransferase | Glyoxalate + L-Alanine -> Pyruvate + Glycine | heterocyst cytoplasm | 2.6.1.44 | A3776_RS14455 | -
L-Alanine:NAD+ oxidoreductase (deaminating) | H+ + NADH + Pyruvate + NH3 -> H2O + NAD + L-Alanine | heterocyst cytoplasm | 1.4.1.1 | A3776_RS02470 | -

Genes: A3776_RS20035, A3776_RS05060, A3776_RS14455, A3776_RS02470, A3776_RS12700, A3776_RS03510, A3776_RS12795, A3776_RS03865, A3776_RS05185, A3776_RS05260, A3776_RS06440, A3776_RS07955, A3776_RS15150

Subsystem: Alanine, aspartate and glutamate metabolism